Organism: Escherichia coli O157:H7
Category: Metabolite Pathway / Metabolic
Propagated by homology from SMP0641356

## Description
Phospholipids are membrane components in E. coli. The major phospholipids of E. coli are phosphatidylethanolamine, phosphatidylglycerol, and cardiolipin. All phospholipids contain sn-glycerol-3-phosphate esterified with fatty acids at the sn-1 and sn-2 positions. The reaction starts from a glycerone phosphate (dihydroxyacetone phosphate) produced in glycolysis. The glycerone phosphate is transformed into an sn-glycerol 3-phosphate (glycerol 3 phosphate) by NADPH-driven glycerol-3-phosphate dehydrogenase. sn-Glycerol 3-phosphate is transformed to a 1-acyl-sn-glycerol 3-phosphate (lysophosphatidic acid). This can be achieved by an sn-glycerol-3-phosphate acyltransferase that interacts either with a long-chain acyl-CoA or with an acyl-[acp]. The 1-acyl-sn-glycerol 3-phosphate is transformed into a 1,2-diacyl-sn-glycerol 3-phosphate (phosphatidic acid) through a 1-acylglycerol-3-phosphate O-acyltransferase. This compound is then converted into a CPD-diacylglycerol through a CTP phosphatidate cytididyltransferase. CPD-diacylglycerol can be transformed either into an L-1-phosphatidylserine or an L-1-phosphatidylglycerol-phosphate through a phosphatidylserine synthase or a phosphatidylglycerophosphate synthase, respectively. The L-1-phosphatidylserine transforms into L-1-phosphatidylethanolamine through a phosphatidylserine decarboxylase. On the other hand, L-1-phosphatidylglycerol-phosphate gets transformed into an L-1-phosphatidyl-glycerol through a phosphatidylglycerophosphatase. These 2 products combine to produce a cardiolipin and an ethanolamine. The L-1 phosphatidyl-glycerol can also interact with cardiolipin synthase resulting in a glycerol and a cardiolipin.

## References
PMID 8041620, PMID 9278503, PMID 16738553, PMID 10074094, PMID 6251087, PMID 6997313, PMID 1557036, PMID 2995358, PMID 2002065, PMID 9205837, PMID 3042771, PMID 7610040, PMID 2846511, PMID 8940025, PMID 9097039, PMID 2846510, PMID 8905232

Pathway: Cardiolipin Biosynthesis CL(10:0(3-OH)/16:1(9Z)/10:0(3-OH)/16:1(9Z)) (SMP0673000)